Phosphonate and phosphate metabolism in an organism or community that the file does not name
Subsystem of PS (uditakankananonononono/mega27-02-virtual-cell), a genome-scale metabolic model of an organism or community that the file does not name. It holds 4 reactions and 1 gene.
The model file names no subsystems; reactions are grouped by the subsystem or pathway that their identifiers have in BiGG, VMH, KEGG or MetaCyc, so a group may be only a fragment of its pathway.

1. PPPM
   3 H+ + Phosphoenolpyruvate ⇌ 3-Phosphonopyruvate  (cytosol)

2. P3PCL
   3-Phosphonopyruvate ⇌ Phosphonoacetaldehyde + CO2 + 2 H+  (cytosol)

3. PHHL2
   Phosphonoacetaldehyde + H2O + H+ + NAD+ → NADH + Phosphonoacetate  (cytosol)

4. PHHL
   H2O + Phosphonoacetate ⇌ Acetate + 3 H+ + Phosphate  (cytosol)
   Genes: Dsui_0559